Pathway: Fatty acid metabolism - Citrobacter rodentium
KEGG pathway cro01212
Organism: Citrobacter rodentium (Prokaryotes > Bacteria > Enterobacteria > Citrobacter)
Genes are placed on KEGG's reference pathway by orthology. The organism may not use every step.
Class: Pathway map

Fatty acid biosynthesis, elongation (module M00083, complete in this genome)
(1) Acetyl-[acyl-carrier protein] + Malonyl-[acyl-carrier protein] => Acetoacetyl-[acp]. Acetyl-[acyl-carrier protein] + Malonyl-[acyl-carrier protein] <=> Acetoacetyl-[acp] + CO2 + Acyl-carrier protein (R04355, EC 2.3.1.179, 2.3.1.41). Catalysed by 3-oxoacyl-[acyl-carrier-protein] synthase I: fabB (ROD_27351), ROD_43281; 3-oxoacyl-[acyl-carrier-protein] synthase II: fabF (ROD_11571), ROD_35111, ROD_43251.
(2) Acetoacetyl-[acp] => (3R)-3-Hydroxybutanoyl-[acyl-carrier protein]. (3R)-3-Hydroxybutanoyl-[acyl-carrier protein] + NADP+ <=> Acetoacetyl-[acp] + NADPH + H+ (R04533, EC 1.1.1.100). Catalysed by 3-oxoacyl-[acyl-carrier protein] reductase: fabG (ROD_11551), ROD_35141, ROD_43261.
(3) (3R)-3-Hydroxybutanoyl-[acyl-carrier protein] => But-2-enoyl-[acyl-carrier protein]. (3R)-3-Hydroxybutanoyl-[acyl-carrier protein] <=> But-2-enoyl-[acyl-carrier protein] + H2O (R04428, EC 4.2.1.59). Catalysed by 3-hydroxyacyl-[acyl-carrier protein] dehydratase / trans-2-decenoyl-[acyl-carrier protein] isomerase: fabA (ROD_10151); 3-hydroxyacyl-[acyl-carrier-protein] dehydratase: fabZ (ROD_01831).
(4) But-2-enoyl-[acyl-carrier protein] => Butyryl-[acp]. Butyryl-[acp] + NAD+ <=> But-2-enoyl-[acyl-carrier protein] + NADH + H+ (R04429, EC 1.3.1.9). Catalysed by enoyl-[acyl-carrier protein] reductase I: fabI (ROD_17111). Alternatively: Butyryl-[acp] + NADP+ <=> But-2-enoyl-[acyl-carrier protein] + NADPH + H+ (R04430, EC 1.3.1.10). Catalysed by enoyl-[acyl-carrier protein] reductase I: fabI.
(5) Butyryl-[acp] + Malonyl-[acyl-carrier protein] => 3-Oxohexanoyl-[acp]. Butyryl-[acp] + Malonyl-[acyl-carrier protein] <=> 3-Oxohexanoyl-[acp] + CO2 + Acyl-carrier protein (R04952, EC 2.3.1.179, 2.3.1.41). Catalysed by 3-oxoacyl-[acyl-carrier-protein] synthase I: fabB, ROD_43281; 3-oxoacyl-[acyl-carrier-protein] synthase II: fabF, ROD_35111, ROD_43251.
(6) 3-Oxohexanoyl-[acp] => (3R)-3-Hydroxyhexanoyl-[acyl-carrier protein]. (3R)-3-Hydroxyhexanoyl-[acyl-carrier protein] + NADP+ <=> 3-Oxohexanoyl-[acp] + NADPH + H+ (R04953, EC 1.1.1.100). Catalysed by 3-oxoacyl-[acyl-carrier protein] reductase: fabG, ROD_35141, ROD_43261.
(7) (3R)-3-Hydroxyhexanoyl-[acyl-carrier protein] => trans-Hex-2-enoyl-[acp]. (3R)-3-Hydroxyhexanoyl-[acyl-carrier protein] <=> trans-Hex-2-enoyl-[acp] + H2O (R04954, EC 4.2.1.59). Catalysed by 3-hydroxyacyl-[acyl-carrier protein] dehydratase / trans-2-decenoyl-[acyl-carrier protein] isomerase: fabA; 3-hydroxyacyl-[acyl-carrier-protein] dehydratase: fabZ.
(8) trans-Hex-2-enoyl-[acp] => Hexanoyl-[acp]. Hexanoyl-[acp] + NAD+ <=> trans-Hex-2-enoyl-[acp] + NADH + H+ (R04955, EC 1.3.1.9). Catalysed by enoyl-[acyl-carrier protein] reductase I: fabI. Alternatively: Hexanoyl-[acp] + NADP+ <=> trans-Hex-2-enoyl-[acp] + NADPH + H+ (R04956, EC 1.3.1.10). Catalysed by enoyl-[acyl-carrier protein] reductase I: fabI.
(9) Hexanoyl-[acp] + Malonyl-[acyl-carrier protein] => 3-Oxooctanoyl-[acp]. Hexanoyl-[acp] + Malonyl-[acyl-carrier protein] <=> 3-Oxooctanoyl-[acp] + CO2 + Acyl-carrier protein (R04957, EC 2.3.1.179, 2.3.1.41). Catalysed by 3-oxoacyl-[acyl-carrier-protein] synthase I: fabB, ROD_43281; 3-oxoacyl-[acyl-carrier-protein] synthase II: fabF, ROD_35111, ROD_43251.
(10) 3-Oxooctanoyl-[acp] => (3R)-3-Hydroxyoctanoyl-[acyl-carrier protein]. (3R)-3-Hydroxyoctanoyl-[acyl-carrier protein] + NADP+ <=> 3-Oxooctanoyl-[acp] + NADPH + H+ (R04536, EC 1.1.1.100). Catalysed by 3-oxoacyl-[acyl-carrier protein] reductase: fabG, ROD_35141, ROD_43261.
(11) (3R)-3-Hydroxyoctanoyl-[acyl-carrier protein] => trans-Oct-2-enoyl-[acp]. (3R)-3-Hydroxyoctanoyl-[acyl-carrier protein] <=> trans-Oct-2-enoyl-[acp] + H2O (R04537, EC 4.2.1.59). Catalysed by 3-hydroxyacyl-[acyl-carrier protein] dehydratase / trans-2-decenoyl-[acyl-carrier protein] isomerase: fabA; 3-hydroxyacyl-[acyl-carrier-protein] dehydratase: fabZ.
(12) trans-Oct-2-enoyl-[acp] => Octanoyl-[acp]. Octanoyl-[acp] + NAD+ <=> trans-Oct-2-enoyl-[acp] + NADH + H+ (R04958, EC 1.3.1.9). Catalysed by enoyl-[acyl-carrier protein] reductase I: fabI. Alternatively: Octanoyl-[acp] + NADP+ <=> trans-Oct-2-enoyl-[acp] + NADPH + H+ (R04959, EC 1.3.1.10). Catalysed by enoyl-[acyl-carrier protein] reductase I: fabI.
(13) Octanoyl-[acp] + Malonyl-[acyl-carrier protein] => 3-Oxodecanoyl-[acp]. Octanoyl-[acp] + Malonyl-[acyl-carrier protein] <=> 3-Oxodecanoyl-[acp] + CO2 + Acyl-carrier protein (R04960, EC 2.3.1.179, 2.3.1.41). Catalysed by 3-oxoacyl-[acyl-carrier-protein] synthase I: fabB, ROD_43281; 3-oxoacyl-[acyl-carrier-protein] synthase II: fabF, ROD_35111, ROD_43251.
(14) 3-Oxodecanoyl-[acp] => (3R)-3-Hydroxydecanoyl-[acyl-carrier protein]. (3R)-3-Hydroxydecanoyl-[acyl-carrier protein] + NADP+ <=> 3-Oxodecanoyl-[acp] + NADPH (R04534, EC 1.1.1.100). Catalysed by 3-oxoacyl-[acyl-carrier protein] reductase: fabG, ROD_35141, ROD_43261.
(15) (3R)-3-Hydroxydecanoyl-[acyl-carrier protein] => trans-Dec-2-enoyl-[acp]. (3R)-3-Hydroxydecanoyl-[acyl-carrier protein] <=> trans-Dec-2-enoyl-[acp] + H2O (R04535, EC 4.2.1.59). Catalysed by 3-hydroxyacyl-[acyl-carrier protein] dehydratase / trans-2-decenoyl-[acyl-carrier protein] isomerase: fabA; 3-hydroxyacyl-[acyl-carrier-protein] dehydratase: fabZ.
(16) trans-Dec-2-enoyl-[acp] => Decanoyl-[acp]. Decanoyl-[acp] + NAD+ <=> trans-Dec-2-enoyl-[acp] + NADH + H+ (R04961, EC 1.3.1.9). Catalysed by enoyl-[acyl-carrier protein] reductase I: fabI. Alternatively: Decanoyl-[acp] + NADP+ <=> trans-Dec-2-enoyl-[acp] + NADPH + H+ (R04962, EC 1.3.1.10). Catalysed by enoyl-[acyl-carrier protein] reductase I: fabI.
(17) Decanoyl-[acp] + Malonyl-[acyl-carrier protein] => 3-Oxododecanoyl-[acp]. Decanoyl-[acp] + Malonyl-[acyl-carrier protein] <=> 3-Oxododecanoyl-[acp] + CO2 + Acyl-carrier protein (R04963, EC 2.3.1.179, 2.3.1.41). Catalysed by 3-oxoacyl-[acyl-carrier-protein] synthase I: fabB, ROD_43281; 3-oxoacyl-[acyl-carrier-protein] synthase II: fabF, ROD_35111, ROD_43251.
(18) 3-Oxododecanoyl-[acp] => (3R)-3-Hydroxydodecanoyl-[acyl-carrier protein]. (3R)-3-Hydroxydodecanoyl-[acyl-carrier protein] + NADP+ <=> 3-Oxododecanoyl-[acp] + NADPH + H+ (R04964, EC 1.1.1.100). Catalysed by 3-oxoacyl-[acyl-carrier protein] reductase: fabG, ROD_35141, ROD_43261.
(19) (3R)-3-Hydroxydodecanoyl-[acyl-carrier protein] => trans-Dodec-2-enoyl-[acp]. (3R)-3-Hydroxydodecanoyl-[acyl-carrier protein] <=> trans-Dodec-2-enoyl-[acp] + H2O (R04965, EC 4.2.1.59). Catalysed by 3-hydroxyacyl-[acyl-carrier protein] dehydratase / trans-2-decenoyl-[acyl-carrier protein] isomerase: fabA; 3-hydroxyacyl-[acyl-carrier-protein] dehydratase: fabZ.
(20) trans-Dodec-2-enoyl-[acp] => Dodecanoyl-[acyl-carrier protein]. Dodecanoyl-[acyl-carrier protein] + NAD+ <=> trans-Dodec-2-enoyl-[acp] + NADH + H+ (R04724, EC 1.3.1.9). Catalysed by enoyl-[acyl-carrier protein] reductase I: fabI. Alternatively: Dodecanoyl-[acyl-carrier protein] + NADP+ <=> trans-Dodec-2-enoyl-[acp] + NADPH + H+ (R04725, EC 1.3.1.10). Catalysed by enoyl-[acyl-carrier protein] reductase I: fabI.
(21) Dodecanoyl-[acyl-carrier protein] + Malonyl-[acyl-carrier protein] => 3-Oxotetradecanoyl-[acp]. Dodecanoyl-[acyl-carrier protein] + Malonyl-[acyl-carrier protein] <=> 3-Oxotetradecanoyl-[acp] + CO2 + Acyl-carrier protein (R04726, EC 2.3.1.179, 2.3.1.41). Catalysed by 3-oxoacyl-[acyl-carrier-protein] synthase I: fabB, ROD_43281; 3-oxoacyl-[acyl-carrier-protein] synthase II: fabF, ROD_35111, ROD_43251.
(22) 3-Oxotetradecanoyl-[acp] => (3R)-3-Hydroxytetradecanoyl-[acyl-carrier protein]. (3R)-3-Hydroxytetradecanoyl-[acyl-carrier protein] + NADP+ <=> 3-Oxotetradecanoyl-[acp] + NADPH + H+ (R04566, EC 1.1.1.100). Catalysed by 3-oxoacyl-[acyl-carrier protein] reductase: fabG, ROD_35141, ROD_43261.
(23) (3R)-3-Hydroxytetradecanoyl-[acyl-carrier protein] => trans-Tetradec-2-enoyl-[acp]. (3R)-3-Hydroxytetradecanoyl-[acyl-carrier protein] <=> trans-Tetradec-2-enoyl-[acp] + H2O (R04568, EC 4.2.1.59). Catalysed by 3-hydroxyacyl-[acyl-carrier protein] dehydratase / trans-2-decenoyl-[acyl-carrier protein] isomerase: fabA; 3-hydroxyacyl-[acyl-carrier-protein] dehydratase: fabZ.
(24) trans-Tetradec-2-enoyl-[acp] => Tetradecanoyl-[acp]. Tetradecanoyl-[acp] + NAD+ <=> trans-Tetradec-2-enoyl-[acp] + NADH + H+ (R04966, EC 1.3.1.9). Catalysed by enoyl-[acyl-carrier protein] reductase I: fabI. Alternatively: Tetradecanoyl-[acp] + NADP+ <=> trans-Tetradec-2-enoyl-[acp] + NADPH + H+ (R04967, EC 1.3.1.10). Catalysed by enoyl-[acyl-carrier protein] reductase I: fabI.
(25) Tetradecanoyl-[acp] + Malonyl-[acyl-carrier protein] => 3-Oxohexadecanoyl-[acp]. Tetradecanoyl-[acp] + Malonyl-[acyl-carrier protein] <=> 3-Oxohexadecanoyl-[acp] + CO2 + Acyl-carrier protein (R04968, EC 2.3.1.179, 2.3.1.41). Catalysed by 3-oxoacyl-[acyl-carrier-protein] synthase I: fabB, ROD_43281; 3-oxoacyl-[acyl-carrier-protein] synthase II: fabF, ROD_35111, ROD_43251.
(26) 3-Oxohexadecanoyl-[acp] => (3R)-3-Hydroxypalmitoyl-[acyl-carrier protein]. (3R)-3-Hydroxypalmitoyl-[acyl-carrier protein] + NADP+ <=> 3-Oxohexadecanoyl-[acp] + NADPH + H+ (R04543, EC 1.1.1.100). Catalysed by 3-oxoacyl-[acyl-carrier protein] reductase: fabG, ROD_35141, ROD_43261.
(27) (3R)-3-Hydroxypalmitoyl-[acyl-carrier protein] => trans-Hexadec-2-enoyl-[acp]. (3R)-3-Hydroxypalmitoyl-[acyl-carrier protein] <=> trans-Hexadec-2-enoyl-[acp] + H2O (R04544, EC 4.2.1.59). Catalysed by 3-hydroxyacyl-[acyl-carrier protein] dehydratase / trans-2-decenoyl-[acyl-carrier protein] isomerase: fabA; 3-hydroxyacyl-[acyl-carrier-protein] dehydratase: fabZ.
(28) trans-Hexadec-2-enoyl-[acp] => Hexadecanoyl-[acp]. Hexadecanoyl-[acp] + NAD+ <=> trans-Hexadec-2-enoyl-[acp] + NADH + H+ (R04969, EC 1.3.1.9). Catalysed by enoyl-[acyl-carrier protein] reductase I: fabI. Alternatively: Hexadecanoyl-[acp] + NADP+ <=> trans-Hexadec-2-enoyl-[acp] + NADPH + H+ (R04970, EC 1.3.1.10). Catalysed by enoyl-[acyl-carrier protein] reductase I: fabI.

beta-Oxidation (module M00087, complete in this genome)
(1) Palmitoyl-CoA => trans-Hexadec-2-enoyl-CoA. Palmitoyl-CoA + FAD <=> trans-Hexadec-2-enoyl-CoA + FADH2 (R01279, EC 1.3.99.-). Catalysed by acyl-CoA dehydrogenase: fadE (ROD_02221).
(2) trans-Hexadec-2-enoyl-CoA <=> (S)-3-Hydroxyhexadecanoyl-CoA. (S)-3-Hydroxyhexadecanoyl-CoA <=> trans-Hexadec-2-enoyl-CoA + H2O (R04738, EC 4.2.1.17). Catalysed by 3-hydroxyacyl-CoA dehydrogenase / enoyl-CoA hydratase / 3-hydroxybutyryl-CoA epimerase: fadJ (ROD_27451); 3-hydroxyacyl-CoA dehydrogenase / enoyl-CoA hydratase / 3-hydroxybutyryl-CoA epimerase / enoyl-CoA isomerase: fadB (ROD_39091).
(3) (S)-3-Hydroxyhexadecanoyl-CoA <=> 3-Oxopalmitoyl-CoA. (S)-3-Hydroxyhexadecanoyl-CoA + NAD+ <=> 3-Oxopalmitoyl-CoA + NADH + H+ (R04737, EC 1.1.1.35). Catalysed by 3-hydroxyacyl-CoA dehydrogenase / enoyl-CoA hydratase / 3-hydroxybutyryl-CoA epimerase: fadJ; 3-hydroxyacyl-CoA dehydrogenase / enoyl-CoA hydratase / 3-hydroxybutyryl-CoA epimerase / enoyl-CoA isomerase: fadB.
(4) 3-Oxopalmitoyl-CoA <=> Tetradecanoyl-CoA + Acetyl-CoA. Tetradecanoyl-CoA + Acetyl-CoA <=> CoA + 3-Oxopalmitoyl-CoA (R03991, EC 2.3.1.16). Catalysed by acetyl-CoA acyltransferase: fadI (ROD_27461), fadA (ROD_39101).
(5) Tetradecanoyl-CoA => trans-Tetradec-2-enoyl-CoA. Tetradecanoyl-CoA + FAD <=> trans-Tetradec-2-enoyl-CoA + FADH2 (R03990, EC 1.3.99.-). Catalysed by acyl-CoA dehydrogenase: fadE.
(6) trans-Tetradec-2-enoyl-CoA <=> (S)-3-Hydroxytetradecanoyl-CoA. (S)-3-Hydroxytetradecanoyl-CoA <=> trans-Tetradec-2-enoyl-CoA + H2O (R04740, EC 4.2.1.17). Catalysed by 3-hydroxyacyl-CoA dehydrogenase / enoyl-CoA hydratase / 3-hydroxybutyryl-CoA epimerase: fadJ; 3-hydroxyacyl-CoA dehydrogenase / enoyl-CoA hydratase / 3-hydroxybutyryl-CoA epimerase / enoyl-CoA isomerase: fadB.
(7) (S)-3-Hydroxytetradecanoyl-CoA <=> 3-Oxotetradecanoyl-CoA. (S)-3-Hydroxytetradecanoyl-CoA + NAD+ <=> 3-Oxotetradecanoyl-CoA + NADH (R04739, EC 1.1.1.35). Catalysed by 3-hydroxyacyl-CoA dehydrogenase / enoyl-CoA hydratase / 3-hydroxybutyryl-CoA epimerase: fadJ; 3-hydroxyacyl-CoA dehydrogenase / enoyl-CoA hydratase / 3-hydroxybutyryl-CoA epimerase / enoyl-CoA isomerase: fadB.
(8) 3-Oxotetradecanoyl-CoA <=> Lauroyl-CoA + Acetyl-CoA. Lauroyl-CoA + Acetyl-CoA <=> CoA + 3-Oxotetradecanoyl-CoA (R03858, EC 2.3.1.16). Catalysed by acetyl-CoA acyltransferase: fadI, fadA.
(9) Lauroyl-CoA => 2-trans-Dodecenoyl-CoA. Lauroyl-CoA + FAD <=> 2-trans-Dodecenoyl-CoA + FADH2 (R03857, EC 1.3.99.-). Catalysed by acyl-CoA dehydrogenase: fadE.
(10) 2-trans-Dodecenoyl-CoA <=> (S)-3-Hydroxydodecanoyl-CoA. (S)-3-Hydroxydodecanoyl-CoA <=> 2-trans-Dodecenoyl-CoA + H2O (R04170, EC 4.2.1.17). Catalysed by 3-hydroxyacyl-CoA dehydrogenase / enoyl-CoA hydratase / 3-hydroxybutyryl-CoA epimerase: fadJ; 3-hydroxyacyl-CoA dehydrogenase / enoyl-CoA hydratase / 3-hydroxybutyryl-CoA epimerase / enoyl-CoA isomerase: fadB.
(11) (S)-3-Hydroxydodecanoyl-CoA <=> 3-Oxododecanoyl-CoA. (S)-3-Hydroxydodecanoyl-CoA + NAD+ <=> 3-Oxododecanoyl-CoA + NADH + H+ (R04741, EC 1.1.1.35). Catalysed by 3-hydroxyacyl-CoA dehydrogenase / enoyl-CoA hydratase / 3-hydroxybutyryl-CoA epimerase: fadJ; 3-hydroxyacyl-CoA dehydrogenase / enoyl-CoA hydratase / 3-hydroxybutyryl-CoA epimerase / enoyl-CoA isomerase: fadB.
(12) 3-Oxododecanoyl-CoA <=> Decanoyl-CoA + Acetyl-CoA. Decanoyl-CoA + Acetyl-CoA <=> CoA + 3-Oxododecanoyl-CoA (R04742, EC 2.3.1.16). Catalysed by acetyl-CoA acyltransferase: fadI, fadA.
(13) Decanoyl-CoA => trans-Dec-2-enoyl-CoA. Decanoyl-CoA + FAD <=> trans-Dec-2-enoyl-CoA + FADH2 (R04754, EC 1.3.99.-). Catalysed by acyl-CoA dehydrogenase: fadE.
(14) trans-Dec-2-enoyl-CoA <=> (S)-Hydroxydecanoyl-CoA. (S)-Hydroxydecanoyl-CoA <=> trans-Dec-2-enoyl-CoA + H2O (R04744, EC 4.2.1.17). Catalysed by 3-hydroxyacyl-CoA dehydrogenase / enoyl-CoA hydratase / 3-hydroxybutyryl-CoA epimerase: fadJ; 3-hydroxyacyl-CoA dehydrogenase / enoyl-CoA hydratase / 3-hydroxybutyryl-CoA epimerase / enoyl-CoA isomerase: fadB.
(15) (S)-Hydroxydecanoyl-CoA <=> 3-Oxodecanoyl-CoA. Reaction R04743. No gene is listed for this step.
(16) 3-Oxodecanoyl-CoA <=> Octanoyl-CoA + Acetyl-CoA. Octanoyl-CoA + Acetyl-CoA <=> CoA + 3-Oxodecanoyl-CoA (R03778, EC 2.3.1.16). Catalysed by acetyl-CoA acyltransferase: fadI, fadA.
(17) Octanoyl-CoA => trans-Oct-2-enoyl-CoA. Octanoyl-CoA + FAD <=> trans-Oct-2-enoyl-CoA + FADH2 (R03777, EC 1.3.99.-). Catalysed by acyl-CoA dehydrogenase: fadE.
(18) trans-Oct-2-enoyl-CoA <=> (S)-3-Hydroxyoctanoyl-CoA. (S)-3-Hydroxyoctanoyl-CoA <=> trans-Oct-2-enoyl-CoA + H2O (R04746, EC 4.2.1.17). Catalysed by 3-hydroxyacyl-CoA dehydrogenase / enoyl-CoA hydratase / 3-hydroxybutyryl-CoA epimerase: fadJ; 3-hydroxyacyl-CoA dehydrogenase / enoyl-CoA hydratase / 3-hydroxybutyryl-CoA epimerase / enoyl-CoA isomerase: fadB.
(19) (S)-3-Hydroxyoctanoyl-CoA <=> 3-Oxooctanoyl-CoA. (S)-3-Hydroxyoctanoyl-CoA + NAD+ <=> 3-Oxooctanoyl-CoA + NADH + H+ (R04745, EC 1.1.1.35). Catalysed by 3-hydroxyacyl-CoA dehydrogenase / enoyl-CoA hydratase / 3-hydroxybutyryl-CoA epimerase: fadJ; 3-hydroxyacyl-CoA dehydrogenase / enoyl-CoA hydratase / 3-hydroxybutyryl-CoA epimerase / enoyl-CoA isomerase: fadB.
(20) 3-Oxooctanoyl-CoA <=> Hexanoyl-CoA + Acetyl-CoA. Hexanoyl-CoA + Acetyl-CoA <=> CoA + 3-Oxooctanoyl-CoA (R04747, EC 2.3.1.16). Catalysed by acetyl-CoA acyltransferase: fadI, fadA.
(21) Hexanoyl-CoA => trans-Hex-2-enoyl-CoA. Hexanoyl-CoA + FAD <=> trans-Hex-2-enoyl-CoA + FADH2 (R04751, EC 1.3.99.-). Catalysed by acyl-CoA dehydrogenase: fadE.
(22) trans-Hex-2-enoyl-CoA <=> (S)-Hydroxyhexanoyl-CoA. (S)-Hydroxyhexanoyl-CoA <=> trans-Hex-2-enoyl-CoA + H2O (R04749, EC 4.2.1.17). Catalysed by 3-hydroxyacyl-CoA dehydrogenase / enoyl-CoA hydratase / 3-hydroxybutyryl-CoA epimerase: fadJ; 3-hydroxyacyl-CoA dehydrogenase / enoyl-CoA hydratase / 3-hydroxybutyryl-CoA epimerase / enoyl-CoA isomerase: fadB.
(23) (S)-Hydroxyhexanoyl-CoA <=> 3-Oxohexanoyl-CoA. (S)-Hydroxyhexanoyl-CoA + NAD+ <=> 3-Oxohexanoyl-CoA + NADH + H+ (R04748, EC 1.1.1.35). Catalysed by 3-hydroxyacyl-CoA dehydrogenase / enoyl-CoA hydratase / 3-hydroxybutyryl-CoA epimerase: fadJ; 3-hydroxyacyl-CoA dehydrogenase / enoyl-CoA hydratase / 3-hydroxybutyryl-CoA epimerase / enoyl-CoA isomerase: fadB.
(24) 3-Oxohexanoyl-CoA <=> Butanoyl-CoA + Acetyl-CoA. Acetyl-CoA + Butanoyl-CoA <=> CoA + 3-Oxohexanoyl-CoA (R01177, EC 2.3.1.16, 2.3.1.9). Catalysed by acetyl-CoA C-acetyltransferase: ROD_28981; acetyl-CoA acyltransferase: fadI, fadA.
(25) Butanoyl-CoA <=> Crotonoyl-CoA. Butanoyl-CoA + FAD <=> FADH2 + Crotonoyl-CoA (R01175, EC 1.3.99.-). Catalysed by acyl-CoA dehydrogenase: fadE.
(26) Crotonoyl-CoA <=> (S)-3-Hydroxybutanoyl-CoA. (S)-3-Hydroxybutanoyl-CoA <=> Crotonoyl-CoA + H2O (R03026, EC 4.2.1.17). Catalysed by 3-hydroxyacyl-CoA dehydrogenase / enoyl-CoA hydratase / 3-hydroxybutyryl-CoA epimerase: fadJ; 3-hydroxyacyl-CoA dehydrogenase / enoyl-CoA hydratase / 3-hydroxybutyryl-CoA epimerase / enoyl-CoA isomerase: fadB.
(27) (S)-3-Hydroxybutanoyl-CoA <=> Acetoacetyl-CoA. (S)-3-Hydroxybutanoyl-CoA + NAD+ <=> Acetoacetyl-CoA + NADH + H+ (R01975, EC 1.1.1.35). Catalysed by 3-hydroxyacyl-CoA dehydrogenase / enoyl-CoA hydratase / 3-hydroxybutyryl-CoA epimerase: fadJ; 3-hydroxyacyl-CoA dehydrogenase / enoyl-CoA hydratase / 3-hydroxybutyryl-CoA epimerase / enoyl-CoA isomerase: fadB.
(28) Acetoacetyl-CoA <=> Acetyl-CoA. 2 Acetyl-CoA <=> CoA + Acetoacetyl-CoA (R00238, EC 2.3.1.16, 2.3.1.9). Catalysed by acetyl-CoA C-acetyltransferase: ROD_28981; acetyl-CoA acyltransferase: fadI, fadA.

Fatty acid biosynthesis, initiation (module M00082, complete in this genome)
(1) Acetyl-CoA => Malonyl-CoA. ATP + Acetyl-CoA + HCO3- <=> ADP + Orthophosphate + Malonyl-CoA (R00742, EC 6.4.1.2). Catalysed by acetyl-CoA carboxylase, biotin carboxylase subunit: accC (ROD_45581); acetyl-CoA carboxylase carboxyl transferase subunit alpha: accA (ROD_01881); acetyl-CoA carboxylase carboxyl transferase subunit beta: accD (ROD_27281); acetyl-CoA carboxylase biotin carboxyl carrier protein: accB (ROD_45591).
(2) Malonyl-CoA => Malonyl-[acyl-carrier protein]. Malonyl-CoA + Acyl-carrier protein <=> CoA + Malonyl-[acyl-carrier protein] (R01626, EC 2.3.1.39). Catalysed by [acyl-carrier-protein] S-malonyltransferase: fabD (ROD_11541).
(3) From the substrate of step 1: Acetyl-CoA => Acetyl-[acyl-carrier protein]. Reaction R01624. No gene is listed for this step.
(4) Acetyl-[acyl-carrier protein] + Malonyl-[acyl-carrier protein] => Acetoacetyl-[acp]. Reaction R04355 (fabB, ROD_43281, fabF, ROD_35111, ROD_43251), as in step 1 of module M00083.
  Alternative to steps 3-4: Acetyl-CoA + Malonyl-[acyl-carrier protein] => Acetoacetyl-[acp]. Acetyl-CoA + Malonyl-[acyl-carrier protein] <=> Acetoacetyl-[acp] + CoA + CO2 (R10707, EC 2.3.1.180). Catalysed by 3-oxoacyl-[acyl-carrier-protein] synthase III: fabH (ROD_11531).

Further reactions
  Hexadecanoic acid => Palmitoyl-CoA. ATP + Hexadecanoic acid + CoA <=> AMP + Palmitoyl-CoA + Diphosphate (R01280, EC 6.2.1.3). Catalysed by long-chain-fatty-acid---CoA ligase: fadD (ROD_18441).
  Hexadecanoyl-[acp] => 3-Oxostearoyl-[acp]. Hexadecanoyl-[acp] + Malonyl-[acyl-carrier protein] <=> 3-Oxostearoyl-[acp] + Acyl-carrier protein + CO2 (R07762, EC 2.3.1.179, 2.3.1.41). Catalysed by 3-oxoacyl-[acyl-carrier-protein] synthase I: fabB, ROD_43281; 3-oxoacyl-[acyl-carrier-protein] synthase II: fabF, ROD_35111, ROD_43251.
  3-Oxostearoyl-[acp] => (3R)-3-Hydroxyoctadecanoyl-[acyl-carrier protein]. 3-Oxostearoyl-[acp] + NADPH + H+ <=> (3R)-3-Hydroxyoctadecanoyl-[acyl-carrier protein] + NADP+ (R07763, EC 1.1.1.100). Catalysed by 3-oxoacyl-[acyl-carrier protein] reductase: fabG, ROD_35141, ROD_43261.
  (3R)-3-Hydroxyoctadecanoyl-[acyl-carrier protein] => (2E)-Octadecenoyl-[acp]. (3R)-3-Hydroxyoctadecanoyl-[acyl-carrier protein] <=> (2E)-Octadecenoyl-[acp] + H2O (R07764, EC 2.3.1.-, 4.2.1.-). Catalysed by 3-hydroxyacyl-[acyl-carrier-protein] dehydratase: fabZ.
  (2E)-Octadecenoyl-[acp] => Octadecanoyl-[acyl-carrier protein]. (2E)-Octadecenoyl-[acp] + NADH + H+ <=> Octadecanoyl-[acyl-carrier protein] + NAD+ (R07765, EC 1.3.1.9). Catalysed by enoyl-[acyl-carrier protein] reductase I: fabI.

Modules complete in this genome
  beta-Oxidation, acyl-CoA synthesis (M00086)
  Fatty acid biosynthesis, initiation (M00082)
  Fatty acid biosynthesis, elongation (M00083)
  beta-Oxidation (M00087)
